Organism: Mus musculus
Category: Metabolic

## Summary
A triglyceride (TG, triacylglycerol, TAG, or triacylglyceride) is an ester derived from glycerol and three fatty acids. Triglycerides are the main constituents of body fat in humans and other animals, as well as vegetable fat. They are also present in the blood to enable the bidirectional transference of adipose fat and blood glucose from the liver, and are a major component of human skin oils (Wikipedia). De novo biosynthesis of triglycerides is also known as the phosphatidic acid pathway, and it is mainly associated with the liver and adipose tissue. All membrane-localized enzymes are coloured dark green in the image. First, dihydroxyacetone phosphate (or glycerone phosphate) from glycolysis is used by the cytosolic enzyme glycerol-3-phosphate dehydrogenase [NAD(+)] to synthesize sn-glycerol 3-phosphate. Second, the mitochondrial outer membrane enzyme glycerol-3-phosphate acyltransferase esterifies an acyl-group to the sn-1 position of sn-glycerol 3-phosphate to form 1-acyl-sn-glycerol 3-phosphate (lysophosphatidic acid or LPA). The next three steps are localized to the endoplasmic reticulum membrane. The enzyme 1-acyl-sn-glycerol-3-phosphate acyltransferase converts LPA into phosphatidic acid (1,2-diacyl-sn-glycerol 3-phosphate) by esterifying an acyl-group to the sn-2 position of the glycerol backbone. Next, magnesium-dependent phosphatidate phosphatase catalyzes the conversion of phosphatidic acid into diacylglycerol. Last, the enzyme diacylglycerol O-acyltransferase synthesizes triacylglycerol from diacylglycerol and a fatty acyl-CoA.

## Proteins
Diacylglycerol O-acyltransferase 1 (Dgat1, Q9Z2A7); Glycerol-3-phosphate acyltransferase 1, mitochondrial (Gpam, Q61586); Phosphatidate phosphatase LPIN1 (Lpin1, Q91ZP3); 1-acyl-sn-glycerol-3-phosphate acyltransferase beta (Agpat2, Q8K3K7); Glycerol-3-phosphate dehydrogenase [NAD(+)], cytoplasmic (Gpd1, P13707)

## Metabolites
Coenzyme A; DG(15:0/16:1(9Z)/0:0); Dihomo-gamma-Linolenoyl-CoA; Dihydroxyacetone phosphate; Glycerol 3-phosphate; Hydrogen Ion; LPA(15:0/0:0); NAD; NADH; PA(15:0/16:1(9Z)); Palmitoleyl-CoA; Pentadecanoyl-CoA; Phosphate; TG(15:0/16:1(9Z)/20:3(8Z,11Z,14Z)); Water

## Reactions
1. NADH + Dihydroxyacetone phosphate + Hydrogen Ion => NAD + Glycerol 3-phosphate; catalysed by Glycerol-3-phosphate dehydrogenase [NAD(+)], cytoplasmic (Gpd1)
2. Pentadecanoyl-CoA + Glycerol 3-phosphate => Coenzyme A + LPA(15:0/0:0); catalysed by Glycerol-3-phosphate acyltransferase 1, mitochondrial (Gpam)
3. Transport: LPA(15:0/0:0) [Mitochondrial Outer Membrane] => LPA(15:0/0:0) [Endoplasmic Reticulum Membrane]
4. LPA(15:0/0:0) + Palmitoleyl-CoA => Coenzyme A + PA(15:0/16:1(9Z)); catalysed by 1-acyl-sn-glycerol-3-phosphate acyltransferase beta (Agpat2)
5. Water + PA(15:0/16:1(9Z)) => DG(15:0/16:1(9Z)/0:0) + Phosphate; catalysed by Phosphatidate phosphatase LPIN1 (Lpin1)
6. DG(15:0/16:1(9Z)/0:0) + Dihomo-gamma-Linolenoyl-CoA => Coenzyme A + TG(15:0/16:1(9Z)/20:3(8Z,11Z,14Z)); catalysed by Diacylglycerol O-acyltransferase 1 (Dgat1)

## Linked pathways
Glycolysis via Dihydroxyacetone phosphate

Pathway: De Novo Triacylglycerol Biosynthesis TG(15:0/16:1(9Z)/20:3(8Z,11Z,14Z)) (SMP0064809, PW065819)